A KEGG organism pathway
Organism: Brucella abortus NCTC 10505 (Prokaryotes > Bacteria > Alphaproteobacteria > Brucella)
The steps and any description are KEGG's general ones. This genome's genes are matched to them by orthology.

[Interactions and regulation (reference wiring, genes placed by orthology)]
Sulfate/Thiosulfate is linked to the complex of cysA + cysW + cysT + DO78_1228 [cysP] (relation type not given).
Orthophosphate is linked to the complex of pstB + pstA + pstC + DO78_1973 [pstS] (relation type not given).
Lipopolysaccharide is linked to the complex of DO78_456 [wzt] + DO78_457 [wzm] (relation type not given).
Alkanesulfonate is linked to the complex of DO78_3011 [ssuB]/DO78_2191 [ssuB] + DO78_3012 [ssuC]/DO78_2190 [ssuC] + DO78_2189 [ssuA] (relation type not given).
4-Amino-5-hydroxymethyl-2-methylpyrimidine/N-Formyl-4-amino-5-aminomethyl-2-methylpyrimidine is linked to the complex of DO78_135 [thiX] + DO78_137 [thiY] (relation type not given).
Thiamine is linked to the complex of thiQ + thiP + thiB (relation type not given).
Fe3+ is linked to the complex of DO78_2555 [afuC]/DO78_2537 [afuC] + DO78_2556 [afuB]/DO78_2535 [afuB] + DO78_2536 [afuA]/DO78_2557 [afuA] (relation type not given).
Molybdate is linked to the complex of modC + modB + modA (relation type not given).
L-Cystine is linked to the complex of DO78_2521 [tcyC] + DO78_2520 [tcyB] + DO78_2519 [tcyA] (relation type not given).
L-Amino acid is linked to the complex of DO78_671 [aapP]/DO78_1801 [aapP] + DO78_670 [aapM] + DO78_667 [aapQ] + DO78_2771 [aapJ]/DO78_666 [aapJ] (relation type not given).
Lipoprotein is linked to the complex of DO78_744 [lolD] + DO78_743 [lolC_E_F] (relation type not given).
Mannopine is linked to the complex of DO78_2922 [attB] + DO78_2924 [attA1] + DO78_2921 [attC] + DO78_2923 [attA2] (relation type not given).
Putrescine is linked to the complex of DO78_1479 [potI] + DO78_1482 [potG] + DO78_1483 [potF] + DO78_1481 [potH] (relation type not given).
Lipopolysaccharide is linked to the complex of DO78_86 [lptB] + DO78_611 [lptG] + DO78_612 [lptF] (relation type not given).
Heme is linked to the complex of ccmA + ccmB + ccmC (relation type not given).
Maltose/Maltodextrin is linked to DO78_2210 [malK] group (DO78_2210 [malK], DO78_2370 [malK], DO78_3006 [msmX], DO78_2526 [msmX], DO78_2578 [msmX], DO78_164 [msmX]) (relation type not given).
Betaine/Choline/L-Proline is linked to the complex of proV/choV + choW/DO78_2572 [proW] + choX/DO78_2571 [proX] (relation type not given).
Betaine/Choline/L-Proline is linked to the complex of DO78_147 [opuA] + DO78_146 [opuBD]/DO78_148 [opuBD] + DO78_149 [opuC] (relation type not given).
Galactose oligosaccharide/Cyclomaltodextrin/Maltodextrin is linked to DO78_2210 [malK] group (relation type not given).
L-Valine/L-Leucine/L-Isoleucine is linked to the complex of DO78_1643 [livF] group (DO78_1643 [livF], DO78_2494 [livF], DO78_2778 [livF], DO78_2999 [livF], DO78_3021 [livF], DO78_3055 [livF], DO78_2272 [livF]) + DO78_2998 [livG] group (DO78_2998 [livG], DO78_2271 [livG], DO78_3020 [livG], DO78_2777 [livG], DO78_3054 [livG], DO78_1644 [livG], DO78_2493 [livG]) + DO78_2271 [livG] group (DO78_2998 [livG], DO78_2271 [livG], DO78_1645 [livM], DO78_2492 [livM], DO78_2780 [livM], DO78_3019 [livM], DO78_3053 [livM]) + DO78_2997 [livH] group (DO78_2997 [livH], DO78_3018 [livH], DO78_2779 [livH], DO78_3052 [livH], DO78_1646 [livH], DO78_2491 [livH], DO78_2270 [livH]) + DO78_2996 [livK] group (DO78_2996 [livK], DO78_3016 [livK], DO78_2776 [livK], DO78_3051 [livK], DO78_1194 [livK], DO78_2031 [livK], DO78_1639 [livK], DO78_1641 [livK], DO78_2490 [livK], DO78_2269 [livK], DO78_2277 [livK]) (relation type not given).
Melibiose/Raffinose/Isomaltotriose is linked to the complex of DO78_3006 [msmX] group (DO78_3006 [msmX], DO78_2526 [msmX], DO78_2578 [msmX], DO78_164 [msmX]) + DO78_2368 [msmG] + DO78_2367 [msmF] + DO78_2366 [msmE] (relation type not given).
Mannitol/D-Sorbitol is linked to DO78_2210 [malK] group (relation type not given).
D-Methionine is linked to the complex of DO78_2783 [metN] + DO78_2784 [metI] + DO78_2782 [metQ]/DO78_2008 [metQ] (relation type not given).
Sucrose/Maltose/alpha,alpha-Trehalose is linked to DO78_3006 [msmX] group (relation type not given).
Oligopeptide is linked to the complex of nikE + DO78_2382 [oppC] + DO78_2383 [oppB] + DO78_2384 [oppA]/DO78_2385 [oppA] (relation type not given).
Dipeptide/Heme/5-Aminolevulinate is linked to the complex of DO78_1454 [dppF] + DO78_1455 [dppD] + DO78_1456 [dppC] + DO78_1457 [dppB] + DO78_1458 [dppA] (relation type not given).
alpha,alpha-Trehalose/Maltose is linked to the complex of DO78_2210 [malK]/DO78_2370 [malK] + DO78_2209 [thuG] + DO78_2208 [thuF] + DO78_2207 [thuE] (relation type not given).
Nickel(2+) is linked to the complex of nikE + nikD + nikC + nikB + DO78_2633 [nikA]/DO78_2634 [nikA] (relation type not given).
Cellobiose is linked to DO78_3006 [msmX] group (relation type not given).
alpha-1,5-L-Arabinobiose/alpha-1,5-L-Arabinotriose/alpha-1,5-L-Arabinotetraose is linked to DO78_3006 [msmX] group (relation type not given).
Chitobiose is linked to DO78_3006 [msmX] group (relation type not given).
Phospholipid is linked to the complex of DO78_931 [mlaF] + DO78_930 [mlaE] + DO78_932 [mlaD] (relation type not given).
D-Glucose/D-Mannose is linked to the complex of DO78_3006 [msmX] group + DO78_2527 [gtsC] + DO78_2528 [gtsB] (relation type not given).
Adenosine/Inosine/Uridine is linked to the complex of DO78_3037 [bmpA]/DO78_2410 [bmpA] + DO78_3034 [nupC]/DO78_2411 [nupC] + DO78_3036 [nupA]/DO78_2413 [nupA] + DO78_3035 [nupB]/DO78_2412 [nupB] (relation type not given).
Zinc cation is linked to the complex of DO78_2943 [znuC] + DO78_2944 [znuB] + DO78_2942 [znuA] (relation type not given).
D-Xylose is linked to the complex of xylG/DO78_2172 [xylG] + DO78_2173 [xylH]/DO78_2974 [xylH] + xylF/DO78_2171 [xylF] (relation type not given).
AI-2/D-Ribose/D-Xylose is linked to the complex of ccmA/DO78_2816 [rbsA] + DO78_477 [rbsC]/DO78_2814 [rbsC]/DO78_2815 [rbsC] + DO78_478 [rbsB]/DO78_2817 [rbsB] (relation type not given).
Cobalt ion is linked to the complex of cbiQ + DO78_1259 [cbiM] + DO78_1262 [cbiO] (relation type not given).
Nickel is linked to the complex of cbiQ + DO78_1259 [cbiM] + DO78_1262 [cbiO] + DO78_1258 [cbiK] (relation type not given).
Biotin is linked to DO78_443 [bioY]/DO78_1586 [bioY] (relation type not given).
Erythritol is linked to the complex of ccmA + DO78_2685 [eryF] + DO78_2684 [eryG] (relation type not given).
Xylitol is linked to the complex of DO78_1506 [xltA] + DO78_1505 [xltB] + DO78_1504 [xltC] (relation type not given).
Biotin is linked to DO78_443 [bioY]/DO78_1586 [bioY] (relation type not given).
sn-Glycerol 3-phosphate is linked to the complex of DO78_2500 [ugpC] + DO78_2499 [ugpE] + DO78_2498 [ugpA] + DO78_2497 [ugpB] (relation type not given).

[Genes]
DO78_1228: sulfate ABC transporter, sulfate-binding family protein [K02048]
DO78_36: sulfate ABC transporter, sulfate-binding family protein [K23163]
cysT (DO78_1227): sulfate ABC transporter, permease protein CysT [K02046]
cysT (DO78_37): sulfate ABC transporter, permease protein CysT [K02046]
cysW (DO78_1226): sulfate ABC transporter, permease protein CysW [K02047]
cysW (DO78_38): sulfate ABC transporter, permease protein CysW [K02047]
cysA (DO78_39): sulfate ABC transporter, ATP-binding family protein [K02045; EC 7.3.2.3]
DO78_2189: NMT1-like family protein [K15553]
DO78_3012: binding--dependent transport system inner membrane component family protein [K15554]
DO78_2190: binding--dependent transport system inner membrane component family protein [K15554]
DO78_3011: ABC transporter family protein [K15555; EC 7.6.2.14]
DO78_2191: ABC transporter family protein [K15555; EC 7.6.2.14]
DO78_137: NMT1-like family protein [K15598]
DO78_135: binding--dependent transport system inner membrane component family protein [K15599]
modA (DO78_3110): molybdate ABC transporter, periplasmic molybdate-binding protein [K02020]
modB (DO78_3111): molybdate ABC transporter, permease protein [K02018]
modC (DO78_3112): molybdate ABC transporter, ATP-binding protein [K02017; EC 7.3.2.5]
DO78_2536: bacterial extracellular solute-binding family protein [K02012]
DO78_2557: bacterial extracellular solute-binding family protein [K02012]
DO78_2556: binding--dependent transport system inner membrane component family protein [K02011]
DO78_2535: binding--dependent transport system inner membrane component family protein [K02011]
DO78_2555: ABC transporter family protein [K02010; EC 7.2.2.7]
DO78_2537: ABC transporter family protein [K02010; EC 7.2.2.7]
thiB (DO78_1620): thiamin/thiamine pyrophosphate ABC transporter, thiamin/thiamine pyrophospate-binding protein [K02064]
thiP (DO78_1621): thiamine/thiamine pyrophosphate ABC transporter, permease protein [K02063]
thiQ (DO78_1622): thiamine ABC transporter, ATP-binding protein [K02062; EC 7.6.2.15]
DO78_1483: bacterial extracellular solute-binding family protein [K11073]
DO78_1479: binding--dependent transport system inner membrane component family protein [K11074]
DO78_1481: putative spermidine/putrescine ABC transporter, permease component I protein [K11075]
DO78_1482: polyamine ABC transporter, ATP-binding family protein [K11076; EC 7.6.2.16]
DO78_2921: bacterial extracellular solute-binding family protein [K11077]
DO78_2922: binding--dependent transport system inner membrane component family protein [K11078]
DO78_2923: binding--dependent transport system inner membrane component family protein [K11079]
DO78_2924: ABC transporter family protein [K11080]
DO78_2571: substrate binding domain of ABC-type glycine betaine transport system family protein [K02002]
choX (DO78_1451): choline ABC transporter, periplasmic binding family protein [K02002]
DO78_2572: binding--dependent transport system inner membrane component family protein [K02001]
choW (DO78_1452): choline ABC transporter, permease protein [K02001]
proV (DO78_2573): glycine betaine/L-proline transport ATP binding subunit [K02000; EC 7.6.2.9]
choV (DO78_1453): choline ABC transporter, ATP-binding protein [K02000; EC 7.6.2.9]
DO78_149: substrate binding domain of ABC-type glycine betaine transport system family protein [K05845]
DO78_146: binding--dependent transport system inner membrane component family protein [K05846]
DO78_148: putative osmoprotectant uptake system permease protein yehY [K05846]
DO78_147: ABC transporter family protein [K05847; EC 7.6.2.9]
DO78_2210: ABC transporter family protein [K10111; EC 7.5.2.-]
DO78_2370: ABC transporter family protein [K10111; EC 7.5.2.-]
DO78_3006: ABC transporter family protein [K10112; EC 7.5.2.-]
DO78_2526: ABC transporter family protein [K10112; EC 7.5.2.-]
DO78_2578: ABC transporter family protein [K10112; EC 7.5.2.-]
DO78_164: ABC transporter family protein [K10112; EC 7.5.2.-]
DO78_2366: bacterial extracellular solute-binding family protein [K10117]
DO78_2367: binding--dependent transport system inner membrane component family protein [K10118]
DO78_2368: binding--dependent transport system inner membrane component family protein [K10119]
DO78_2207: bacterial extracellular solute-binding family protein [K10236]
DO78_2208: binding--dependent transport system inner membrane component family protein [K10237]
DO78_2209: binding--dependent transport system inner membrane component family protein [K10238]
sbpA (DO78_2760): multiple sugar-binding periplasmic protein sbpA [K10546]
DO78_2758: branched-chain amino acid transport system / permease component family protein [K10547]
DO78_2759: ABC transporter family protein [K10548; EC 7.5.2.-]
DO78_932: mce related family protein [K02067]
DO78_930: STAS domain protein [K02066]
DO78_931: ABC transporter family protein [K02065]
DO78_3037: basic membrane family protein [K07335]
DO78_2410: basic membrane family protein [K07335]
DO78_3035: branched-chain amino acid transport system / permease component family protein [K23535]
DO78_2412: branched-chain amino acid transport system / permease component family protein [K23535]
DO78_3034: branched-chain amino acid transport system / permease component family protein [K23536]
DO78_2411: branched-chain amino acid transport system / permease component family protein [K23536]
DO78_3036: ABC transporter family protein [K23537]
DO78_2413: ABC transporter family protein [K23537]
DO78_2528: binding--dependent transport system inner membrane component family protein [K17316]
DO78_2527: binding--dependent transport system inner membrane component family protein [K17317]
DO78_478: periplasmic binding s and sugar binding domain of LacI family protein [K10439]
DO78_2817: periplasmic binding s and sugar binding domain of LacI family protein [K10439]
DO78_477: branched-chain amino acid transport system / permease component family protein [K10440]
DO78_2814: branched-chain amino acid transport system / permease component family protein [K10440]
DO78_2815: branched-chain amino acid transport system / permease component family protein [K10440]
DO78_2816: ABC transporter family protein [K10441; EC 7.5.2.7]
ccmA (DO78_476): heme ABC exporter, ATP-binding protein CcmA [K10441; EC 7.5.2.7]
DO78_2171: periplasmic binding s and sugar binding domain of LacI family protein [K10543]
xylF (DO78_2972): D-xylose ABC transporter, D-xylose-binding protein [K10543]
DO78_2173: branched-chain amino acid transport system / permease component family protein [K10544]
DO78_2974: branched-chain amino acid transport system / permease component family protein [K10544]
DO78_2172: ABC transporter family protein [K10545; EC 7.5.2.10]
xylG (DO78_2973): D-xylose ABC transporter, ATP-binding protein [K10545; EC 7.5.2.10]
DO78_2684: periplasmic binding s and sugar binding domain of LacI family protein [K17202]
DO78_2685: branched-chain amino acid transport system / permease component family protein [K17203]
ccmA (DO78_2686): heme ABC exporter, ATP-binding protein CcmA [K17204]
DO78_1504: periplasmic binding s and sugar binding domain of LacI family protein [K17205]
DO78_1505: branched-chain amino acid transport system / permease component family protein [K17206]
DO78_1506: ABC transporter family protein [K17207]
DO78_2497: bacterial extracellular solute-binding family protein [K05813]
DO78_2498: binding--dependent transport system inner membrane component family protein [K05814]
DO78_2499: binding--dependent transport system inner membrane component family protein [K05815]
DO78_2500: ABC transporter family protein [K05816; EC 7.6.2.10]
DO78_1973: PBP superfamily domain protein [K02040]
pstC (DO78_1974): phosphate ABC transporter, permease protein PstC [K02037]
pstA (DO78_1975): phosphate ABC transporter, permease protein PstA [K02038]
pstB (DO78_1976): phosphate ABC transporter, ATP-binding protein [K02036; EC 7.3.2.1]
DO78_2771: bacterial extracellular solute-binding s, 3 family protein [K09969]
DO78_666: bacterial extracellular solute-binding s, 3 family protein [K09969]
DO78_667: amino ABC transporter, permease, 3-TM region, His/Glu/Gln/Arg/opine family domain protein [K09970]
DO78_670: amino ABC transporter, permease, 3-TM region, His/Glu/Gln/Arg/opine family domain protein [K09971]
DO78_671: ABC transporter family protein [K09972; EC 7.4.2.1]
DO78_1801: ABC transporter family protein [K09972; EC 7.4.2.1]
DO78_2519: bacterial extracellular solute-binding s, 3 family protein [K02424]
DO78_2520: amino ABC transporter, permease, 3-TM region, His/Glu/Gln/Arg/opine family domain protein [K10009]
DO78_2521: ABC transporter family protein [K10010; EC 7.4.2.1]
DO78_2996: periplasmic binding domain protein [K01999]
DO78_3016: receptor ligand binding region family protein [K01999]
DO78_2776: periplasmic binding domain protein [K01999]
DO78_3051: periplasmic binding domain protein [K01999]
DO78_1194: receptor ligand binding region family protein [K01999]
DO78_2031: receptor ligand binding region family protein [K01999]
DO78_1639: receptor ligand binding region family protein [K01999]
DO78_1641: receptor ligand binding region family protein [K01999]
DO78_2490: receptor ligand binding region family protein [K01999]
DO78_2269: receptor ligand binding region family protein [K01999]
DO78_2277: receptor ligand binding region family protein [K01999]
DO78_2997: branched-chain amino acid transport system / permease component family protein [K01997]
DO78_3018: branched-chain amino acid transport system / permease component family protein [K01997]
DO78_2779: branched-chain amino acid transport system / permease component family protein [K01997]
DO78_3052: branched-chain amino acid transport system / permease component family protein [K01997]
DO78_1646: branched-chain amino acid transport system / permease component family protein [K01997]
DO78_2491: branched-chain amino acid transport system / permease component family protein [K01997]
DO78_2270: branched-chain amino acid transport system / permease component family protein [K01997]
DO78_2998: branched-chain amino acid transport system / permease component family protein [K01995, K01998]
DO78_2271: branched-chain amino acid transport system / permease component family protein [K01995, K01998]
DO78_1645: branched-chain amino acid transport system / permease component family protein [K01998]
DO78_2492: branched-chain amino acid transport system / permease component family protein [K01998]
DO78_2780: branched-chain amino acid transport system / permease component family protein [K01998]
DO78_3019: branched-chain amino acid transport system / permease component family protein [K01998]
DO78_3053: branched-chain amino acid transport system / permease component family protein [K01998]
DO78_3020: ABC transporter family protein [K01995]
DO78_2777: ABC transporter family protein [K01995]
DO78_3054: ABC transporter family protein [K01995]
DO78_1644: ABC transporter family protein [K01995]
DO78_2493: ABC transporter family protein [K01995]
DO78_1643: ABC transporter family protein [K01996]
DO78_2494: ABC transporter family protein [K01996]
DO78_2778: ABC transporter family protein [K01996]
DO78_2999: ABC transporter family protein [K01996]
DO78_3021: ABC transporter family protein [K01996]
DO78_3055: ABC transporter family protein [K01996]
DO78_2272: ABC transporter family protein [K01996]
DO78_2782: lipo, YaeC family protein [K02073]
DO78_2008: lipo, YaeC family protein [K02073]
DO78_2784: binding--dependent transport system inner membrane component family protein [K02072]
DO78_2783: ABC transporter family protein [K02071]
DO78_2384: bacterial extracellular solute-binding s, 5 Middle family protein [K15580]
DO78_2385: bacterial extracellular solute-binding s, 5 Middle family protein [K15580]
DO78_2383: binding--dependent transport system inner membrane component family protein [K15581]
DO78_2382: binding--dependent transport system inner membrane component family protein [K15582]
nikE (DO78_2381): nickel import ATP-binding protein NikE [K10823, K15583]
DO78_1458: bacterial extracellular solute-binding s, 5 Middle family protein [K12368]
DO78_1457: binding--dependent transport system inner membrane component family protein [K12369]
DO78_1456: binding--dependent transport system inner membrane component family protein [K12370]
DO78_1455: ABC transporter family protein [K12371]
DO78_1454: ABC transporter family protein [K12372]
DO78_2633: bacterial extracellular solute-binding s, 5 Middle family protein [K15584]
DO78_2634: bacterial extracellular solute-binding s, 5 Middle family protein [K15584]
nikB (DO78_2632): nickel ABC transporter, permease subunit NikB [K15585]
nikC (DO78_2631): nickel ABC transporter, permease subunit NikC [K15586]
nikD (DO78_2630): nickel import ATP-binding protein NikD [K15587; EC 7.2.2.11]
nikE (DO78_2629): nickel import ATP-binding protein NikE [K10824; EC 7.2.2.11]
DO78_2028: bacterial extracellular solute-binding s, 5 Middle family protein [K13893]
DO78_2029: bacterial extracellular solute-binding s, 5 Middle family protein [K13893]
DO78_2027: binding--dependent transport system inner membrane component family protein [K13894]
DO78_2026: binding--dependent transport system inner membrane component family protein [K13895]
nikE (DO78_2025): nickel import ATP-binding protein NikE [K13896]
DO78_2942: periplasmic solute binding family protein [K09815]
DO78_2944: ABC 3 transport family protein [K09816]
DO78_2943: ABC transporter family protein [K09817; EC 7.2.2.20]
DO78_1259: cobalt uptake substrate-specific transmembrane region family protein [K02007]
cbiQ (DO78_1261): cobalt ABC transporter, permease protein CbiQ [K02008]
DO78_1262: ABC transporter family protein [K02006]
DO78_1258: hypothetical protein [K10094]
DO78_1260: putative cobalamin biosynthesis CbiM protein [K16915]
DO78_443: bioY family protein [K03523]
DO78_1586: bioY family protein [K03523]
DO78_457: ABC-2 type transporter family protein [K09690]
DO78_456: ABC transporter family protein [K09691; EC 7.5.2.14]
DO78_743: liporeleasing system, transmembrane, LolC/E family protein [K09808]
DO78_744: ABC transporter family protein [K09810; EC 7.6.2.-]
ccmD (DO78_26): heme exporter protein CcmD [K02196]
ccmC (DO78_25): heme exporter CcmC family protein [K02195]
ccmB (DO78_24): heme exporter protein CcmB [K02194]
ccmA (DO78_23): heme ABC exporter, ATP-binding protein CcmA [K02193; EC 7.6.2.5]
DO78_612: putative permease YjgP/YjgQ family protein [K07091]
DO78_611: putative permease YjgP/YjgQ family protein [K11720]
DO78_86: ABC transporter family protein [K06861; EC 7.5.2.5]
DO78_2183: ABC-2 transporter family protein [K19341]
DO78_2182: ABC transporter family protein [K19340]
DO78_1836: putative cell division protein FtsX [K09811]
ftsE (DO78_1837): cell division ATP-binding protein FtsE [K09812]
DO78_2869: ABC transporter family protein [K11085; EC 7.5.2.6]
DO78_384: ABC transporter family protein [K24821]
DO78_1422: ABC transporter family protein [K18893]
DO78_1423: ABC transporter family protein [K18893]
cydC (DO78_2359): thiol reductant ABC exporter, CydC subunit [K16012]
cydD (DO78_2358): thiol reductant ABC exporter, CydD subunit [K16013]
DO78_1545: ABC transporter family protein [K05685; EC 7.6.2.-]
DO78_1544: ftsX-like permease family protein [K05685; EC 7.6.2.-]
DO78_1374: ABC transporter transmembrane region 2 family protein [K02471]

[Compounds on the reference map, across all species]
Orthophosphate; L-Glutamate; D-Glucose; Heme; Manganese; Glycine; Zinc cation; L-Alanine; L-Lysine; L-Aspartate; Glutathione; Sulfate; L-Arginine; L-Glutamine; L-Serine; Copper; L-Ornithine; L-Phenylalanine; Urea; Nitrite; Sucrose; sn-Glycerol 3-phosphate; D-Fructose; Oligopeptide; Dipeptide; Choline; Glycerol; Biotin; D-Ribose; L-Leucine; Putrescine; L-Histidine; myo-Inositol; N-Acetyl-D-glucosamine; L-Proline; L-Amino acid; D-Mannose; Cobalt ion; D-Xylose; L-Valine; Cellobiose; L-Threonine; Maltose; Adenosine; Lactose; Nitrate; Taurine; Riboflavin; L-Arabinose; HCO3-; Nickel; Inosine; Uridine; Spermidine; Thiosulfate; Deoxyguanosine; D-Galacturonate; Lipopolysaccharide; Thiamine; Xylitol; Guanosine; Mannitol; L-Isoleucine; 5-Aminolevulinate; Pectate; Cytidine; Carnitine; L-Cystine; Raffinose; Erythritol; Deoxyuridine; Deoxyadenosine; Betaine; D-Sorbitol; D-Methionine; Phospholipid; Deoxycytidine; Choline sulfate; Cyclomaltodextrin; alpha,alpha-Trehalose; Orthophosphoric monoester; Hydroxyproline; Inositol 1-phosphate; 4-Trimethylammoniobutanoate; 4-Amino-5-hydroxymethyl-2-methylpyrimidine; Sodium cation; Cyanate; D-Allose; Phthalate; Xylobiose; Bacitracin; Chitobiose; Nopaline; D-Rhamnose; Xanthosine; Lipoprotein; Maltotriose; Maltodextrin; Oleandomycin; Isomaltotriose; Digalacturonate; 2-Aminoethylphosphonate; Galactose oligosaccharide; Methyl beta-D-galactoside; (E)-4-(Trimethylammonio)but-2-enoate; Octopine; Ciprofloxacin; Melibiose; Deoxyinosine; Vitamin B12; Fe(III)hydroxamate; Fe(III)dicitrate; Fe-enterobactin; Molybdate; Norfloxacin; Capsular polysaccharide; Lipo-oligosaccharide; Teichoic acid; Hemine; Sparfloxacin; Moxifloxacin; Polymyxin B; Colistin sulfate; Fe2+; Fe3+; Alkanesulfonate; Coelichelin; AI-2; Mannopine; Nickel(2+); N-Formyl-4-amino-5-aminomethyl-2-methylpyrimidine; alpha-1,5-L-Arabinobiose; alpha-1,5-L-Arabinotriose; alpha-1,5-L-Arabinotetraose; Aldotetraouronic acid; Tungstate; D-Galactofuranose; S-Methyl-L-cysteine; Maltotetraose

This pathway is ABC transporters - Brucella abortus NCTC 10505.
KEGG pathway babc02010
Class: Environmental Information Processing > Membrane transport

The ATP-binding cassette (ABC) transporters form one of the largest known protein families, and are widespread in bacteria, archaea, and eukaryotes. They couple ATP hydrolysis to active transport of a wide variety of substrates such as ions, sugars, lipids, sterols, peptides, proteins, and drugs. The structure of a prokaryotic ABC transporter usually consists of three components; typically two integral membrane proteins each having six transmembrane segments, two peripheral proteins that bind and hydrolyze ATP, and a periplasmic (or lipoprotein) substrate-binding protein. Many of the genes for the three components form operons as in fact observed in many bacterial and archaeal genomes. On the other hand, in a typical eukaryotic ABC transporter, the membrane spanning protein and the ATP-binding protein are fused, forming a multi-domain protein with the membrane-spanning domain (MSD) and the nucleotide-binding domain (NBD).
